Organism: Mus musculus
Category: Metabolic

Summary:
A triglyceride (TG, triacylglycerol, TAG, or triacylglyceride) is an ester derived from glycerol and three fatty acids. Triglycerides are the main constituents of body fat in humans and other animals, as well as vegetable fat. They are also present in the blood to enable the bidirectional transference of adipose fat and blood glucose from the liver, and are a major component of human skin oils (Wikipedia). De novo biosynthesis of triglycerides is also known as the phosphatidic acid pathway, and it is mainly associated with the liver and adipose tissue. All membrane-localized enzymes are coloured dark green in the image. First, dihydroxyacetone phosphate (or glycerone phosphate) from glycolysis is used by the cytosolic enzyme glycerol-3-phosphate dehydrogenase [NAD(+)] to synthesize sn-glycerol 3-phosphate. Second, the mitochondrial outer membrane enzyme glycerol-3-phosphate acyltransferase esterifies an acyl-group to the sn-1 position of sn-glycerol 3-phosphate to form 1-acyl-sn-glycerol 3-phosphate (lysophosphatidic acid or LPA). The next three steps are localized to the endoplasmic reticulum membrane. The enzyme 1-acyl-sn-glycerol-3-phosphate acyltransferase converts LPA into phosphatidic acid (1,2-diacyl-sn-glycerol 3-phosphate) by esterifying an acyl-group to the sn-2 position of the glycerol backbone. Next, magnesium-dependent phosphatidate phosphatase catalyzes the conversion of phosphatidic acid into diacylglycerol. Last, the enzyme diacylglycerol O-acyltransferase synthesizes triacylglycerol from diacylglycerol and a fatty acyl-CoA.

Steps:
1. NADH + Dihydroxyacetone phosphate + Hydrogen Ion => NAD + Glycerol 3-phosphate; catalyst: Glycerol-3-phosphate dehydrogenase [NAD(+)], cytoplasmic (Gpd1)
2. Glycerol 3-phosphate + Stearidonoyl-CoA => Coenzyme A + LPA(18:4(6Z,9Z,12Z,15Z)/0:0); catalyst: Glycerol-3-phosphate acyltransferase 1, mitochondrial (Gpam)
3. Transport: LPA(18:4(6Z,9Z,12Z,15Z)/0:0) [Mitochondrial Outer Membrane] => LPA(18:4(6Z,9Z,12Z,15Z)/0:0) [Endoplasmic Reticulum Membrane]
4. Dihomo-gamma-Linolenoyl-CoA + LPA(18:4(6Z,9Z,12Z,15Z)/0:0) => Coenzyme A + PA(18:4(6Z,9Z,12Z,15Z)/20:3(8Z,11Z,14Z)); catalyst: 1-acyl-sn-glycerol-3-phosphate acyltransferase beta (Agpat2)
5. Water + PA(18:4(6Z,9Z,12Z,15Z)/20:3(8Z,11Z,14Z)) => DG(18:4(6Z,9Z,12Z,15Z)/20:3(8Z,11Z,14Z)/0:0) + Phosphate; catalyst: Phosphatidate phosphatase LPIN1 (Lpin1)
6. DG(18:4(6Z,9Z,12Z,15Z)/20:3(8Z,11Z,14Z)/0:0) + Erucoyl-CoA => Coenzyme A + TG(18:4(6Z,9Z,12Z,15Z)/20:3(8Z,11Z,14Z)/22:1(13Z)); catalyst: Diacylglycerol O-acyltransferase 1 (Dgat1)

Linked pathways:
Glycolysis via Dihydroxyacetone phosphate

Proteins:
Diacylglycerol O-acyltransferase 1 (Dgat1, Q9Z2A7); Glycerol-3-phosphate acyltransferase 1, mitochondrial (Gpam, Q61586); Phosphatidate phosphatase LPIN1 (Lpin1, Q91ZP3); 1-acyl-sn-glycerol-3-phosphate acyltransferase beta (Agpat2, Q8K3K7); Glycerol-3-phosphate dehydrogenase [NAD(+)], cytoplasmic (Gpd1, P13707)

Metabolites:
Coenzyme A; DG(18:4(6Z,9Z,12Z,15Z)/20:3(8Z,11Z,14Z)/0:0); Dihomo-gamma-Linolenoyl-CoA; Dihydroxyacetone phosphate; Erucoyl-CoA; Glycerol 3-phosphate; Hydrogen Ion; LPA(18:4(6Z,9Z,12Z,15Z)/0:0); NAD; NADH; PA(18:4(6Z,9Z,12Z,15Z)/20:3(8Z,11Z,14Z)); Phosphate; Stearidonoyl-CoA; TG(18:4(6Z,9Z,12Z,15Z)/20:3(8Z,11Z,14Z)/22:1(13Z)); Water

Pathway: De Novo Triacylglycerol Biosynthesis TG(18:4(6Z,9Z,12Z,15Z)/20:3(8Z,11Z,14Z)/22:1(13Z)) (SMP0067348, PW068358)